One subsystem of iRJ1321_auto (svooss/iSO1949_N_oceanica-GEM), a genome-scale metabolic model of an organism or community that the file does not name: 46 reactions and 41 genes.

reaction | equation | compartment | EC | gene rule | PMID
3-hydroxyacyl-CoA dehydrogenase | NAD+ + 24-hydroxy-3-oxocholest-4-en-26-oyl-CoA <-> H+ + Reduced nicotinamide adenine dinucleotide + 3,24-dioxocholest-4-en-26-oyl-coa | mitochondrion | 1.1.1.35 | Naga_100713g1 or Naga_100466g3 or Naga_100116g18 or Naga_100078g17 or Naga_100268g10 | -
3-hydroxyacyl-CoA dehydrogenase (C6:0) | H+ + Reduced nicotinamide adenine dinucleotide + 3-Oxohexanoyl-CoA -> NAD+ + (S)-Hydroxyhexanoyl-CoA | mitochondrion | 1.1.1.35 | Naga_100268g10 or Naga_100078g17 or Naga_100116g18 or Naga_100713g1 or Naga_100466g3 | -
acetoacetyl-coa reductase | H+ + Reduced nicotinamide adenine dinucleotide phosphate + 3-Oxoacyl-CoA <-> NADP+ + (3R)-3-Hydroxyacyl-CoA | cytoplasm | 1.1.1.36 | Naga_103117g1 or Naga_102909g1 or Naga_102381g1 or Naga_102303g1 or Naga_101811g1 or Naga_100005g68 or Naga_100004g168 or Naga_100044g17 | -
acetoacetyl-coa reductase | H+ + Reduced nicotinamide adenine dinucleotide phosphate + 3-Oxoacyl-CoA <-> NADP+ + (3R)-3-Hydroxyacyl-CoA | chloroplast | 1.1.1.36 | Naga_103117g1 or Naga_102909g1 or Naga_102381g1 or Naga_102303g1 or Naga_101811g1 or Naga_100005g68 or Naga_100004g168 or Naga_100044g17 | -
enoyl-CoA hydratase | H2O + 4-coumaroyl-CoA <-> 3-(4-hydroxyphenyl)-3-hydroxy-propionyl-CoA | cytoplasm | 4.2.1.17 | Naga_100220g12 or Naga_100034g21 or Naga_100466g3 or Naga_100113g7 or Naga_100196g7 or Naga_100268g10 or Naga_100001g38 or Naga_100006g36 or Naga_100006g32 | -
enoyl-CoA hydratase | H2O + 4-coumaroyl-CoA <-> 3-(4-hydroxyphenyl)-3-hydroxy-propionyl-CoA | chloroplast | 4.2.1.17 | Naga_100220g12 or Naga_100034g21 or Naga_100466g3 or Naga_100113g7 or Naga_100196g7 or Naga_100268g10 or Naga_100001g38 or Naga_100006g36 or Naga_100006g32 | -
enoyl-CoA hydratase | H2O + 4-coumaroyl-CoA <-> 3-(4-hydroxyphenyl)-3-hydroxy-propionyl-CoA | mitochondrion | 4.2.1.17 | Naga_100220g12 or Naga_100034g21 or Naga_100466g3 or Naga_100113g7 or Naga_100196g7 or Naga_100268g10 or Naga_100001g38 or Naga_100006g36 or Naga_100006g32 | -
3-hydroxyacyl-CoA dehydrogenase | NAD+ + 3-(4-hydroxyphenyl)-3-hydroxy-propionyl-CoA -> H+ + Reduced nicotinamide adenine dinucleotide + 3-(4-hydroxyphenyl)-3-oxo-propionyl-coa | mitochondrion | 1.1.1.35 | Naga_100713g1 or Naga_100466g3 or Naga_100116g18 or Naga_100078g17 or Naga_100268g10 | -
acetyl-CoA C-acyltransferase (C6:0) | Acetyl coenzyme A + Butanoyl-CoA -> CoA + 3-Oxohexanoyl-CoA | mitochondrion | 2.3.1.16 | Naga_100022g39 or Naga_100076g17 or Naga_101811g1 or Naga_102303g1 or Naga_102381g1 or Naga_102524g1 or Naga_102909g1 or Naga_103117g1 or Naga_100466g3 | -
acetyl-coa c-acyltransferase | CoA + 3-Oxodecanoyl-CoA -> Acetyl coenzyme A + Octanoyl-CoA | cytoplasm | 2.3.1.16 | Naga_100022g39 or Naga_100076g17 or Naga_101811g1 or Naga_102303g1 or Naga_102381g1 or Naga_102524g1 or Naga_102909g1 or Naga_103117g1 or Naga_100466g3 | -
acetyl-coa c-acyltransferase | Acetyl coenzyme A + Butanoyl-CoA -> CoA + 3-Oxohexanoyl-CoA | cytoplasm | 2.3.1.16 | Naga_100022g39 or Naga_100076g17 or Naga_101811g1 or Naga_102303g1 or Naga_102381g1 or Naga_102524g1 or Naga_102909g1 or Naga_103117g1 or Naga_100466g3 | -
acetyl-coa c-acyltransferase | CoA + 3-Oxodecanoyl-CoA -> Acetyl coenzyme A + Octanoyl-CoA | chloroplast | 2.3.1.16 | Naga_100022g39 or Naga_100076g17 or Naga_101811g1 or Naga_102303g1 or Naga_102381g1 or Naga_102524g1 or Naga_102909g1 or Naga_103117g1 or Naga_100466g3 | -
acetyl-coa c-acyltransferase | Acetyl coenzyme A + Butanoyl-CoA -> CoA + 3-Oxohexanoyl-CoA | chloroplast | 2.3.1.16 | Naga_100022g39 or Naga_100076g17 or Naga_101811g1 or Naga_102303g1 or Naga_102381g1 or Naga_102524g1 or Naga_102909g1 or Naga_103117g1 or Naga_100466g3 | -
palmitoyl-CoA hydrolase | H2O + myristoyl-CoA -> H+ + CoA + Tetradecanoate | mitochondrion | 3.1.2.2 | Naga_100095g12 or Naga_100014g59 or Naga_100147g2 | -
lauroyl-CoA thioesterase | H2O + decanoyl-CoA -> H+ + CoA + decanoate | mitochondrion | 3.1.2.2 | Naga_100095g12 or Naga_100014g59 or Naga_100147g2 | -
fatty acid desaturase | H+ + Reduced nicotinamide adenine dinucleotide phosphate + Oxygen + (9Z)-Octadecenoic acid -> 2 H2O + NADP+ + Linoleate | cytoplasm | 1.14.19.- | Naga_101483g1 or Naga_100115g11 or Naga_102739g1 | -
(3S)-3-hydroxyacyl-CoA hydro-lyase | H2O + trans-2,3-Dehydroacyl-CoA -> (3S)-3-Hydroxyacyl-CoA | cytoplasm | 4.2.1.17 | Naga_100220g12 or Naga_100034g21 or Naga_100466g3 or Naga_100113g7 or Naga_100196g7 or Naga_100268g10 or Naga_100001g38 or Naga_100006g36 or Naga_100006g32 | -
(3S)-3-hydroxyacyl-CoA hydro-lyase | H2O + trans-2,3-Dehydroacyl-CoA -> (3S)-3-Hydroxyacyl-CoA | chloroplast | 4.2.1.17 | Naga_100220g12 or Naga_100034g21 or Naga_100466g3 or Naga_100113g7 or Naga_100196g7 or Naga_100268g10 or Naga_100001g38 or Naga_100006g36 or Naga_100006g32 | -
(S)-Hydroxydecanoyl-CoA hydro-lyase | H2O + (2E)-Decenoyl-CoA -> (S)-Hydroxydecanoyl-CoA | cytoplasm | 4.2.1.17 | Naga_100006g32 or Naga_100006g36 or Naga_100001g38 or Naga_100268g10 or Naga_100196g7 or Naga_100113g7 or Naga_100034g21 or Naga_100220g12 or Naga_100466g3 | -
(S)-Hydroxydecanoyl-CoA hydro-lyase | H2O + (2E)-Decenoyl-CoA -> (S)-Hydroxydecanoyl-CoA | chloroplast | 4.2.1.17 | Naga_100006g32 or Naga_100006g36 or Naga_100001g38 or Naga_100268g10 or Naga_100196g7 or Naga_100113g7 or Naga_100034g21 or Naga_100220g12 or Naga_100466g3 | -
long-chain-fatty-acid---coa ligase | Adenosine 5-triphosphate + CoA + Hexadecanoic acid -> Diphosphate + Adenosine 5-monophosphate + Hexadecanoyl-CoA | mitochondrion | 6.2.1.3 | Naga_100014g59 or Naga_101051g1 or Naga_100158g20 or Naga_101811g1 or Naga_102303g1 or Naga_102381g1 or Naga_102909g1 or Naga_103117g1 or Naga_100012g66 or Naga_100713g1 or Naga_100649g1 or Naga_100021g41 or Naga_100025g40 | -
aldehyde dehydrogenase (nad+) | H2O + NAD+ + 1-Octanal -> 2 H+ + Reduced nicotinamide adenine dinucleotide + Octanoic acid | cytoplasm | 1.2.1.3 | Naga_100048g7 or Naga_102301g1 or Naga_100963g2 or Naga_100154g13 or Naga_101241g2 | -
long-chain-fatty-acid---coa ligase | Adenosine 5-triphosphate + CoA + Octanoic acid -> Adenosine 5-monophosphate + Diphosphate + Octanoyl-CoA | cytoplasm | 6.2.1.3 | Naga_100014g59 or Naga_101051g1 or Naga_100158g20 or Naga_101811g1 or Naga_102303g1 or Naga_102381g1 or Naga_102909g1 or Naga_103117g1 or Naga_100012g66 or Naga_100713g1 or Naga_100649g1 or Naga_100021g41 or Naga_100025g40 | -
aldehyde dehydrogenase (nad+) | H2O + NAD+ + 1-Octanal -> 2 H+ + Reduced nicotinamide adenine dinucleotide + Octanoic acid | mitochondrion | 1.2.1.3 | Naga_100048g7 or Naga_102301g1 or Naga_100963g2 or Naga_100154g13 or Naga_101241g2 | -
long-chain-fatty-acid---coa ligase | Adenosine 5-triphosphate + CoA + Octanoic acid -> Diphosphate + Adenosine 5-monophosphate + Octanoyl-CoA | mitochondrion | 6.2.1.3 | Naga_100014g59 or Naga_101051g1 or Naga_100158g20 or Naga_101811g1 or Naga_102303g1 or Naga_102381g1 or Naga_102909g1 or Naga_103117g1 or Naga_100012g66 or Naga_100713g1 or Naga_100649g1 or Naga_100021g41 or Naga_100025g40 | -
long-chain-fatty-acid---coa ligase | Adenosine 5-triphosphate + CoA + Hexadecanoic acid -> Diphosphate + Adenosine 5-monophosphate + Hexadecanoyl-CoA | chloroplast | 6.2.1.3 | Naga_100014g59 or Naga_101051g1 or Naga_100158g20 or Naga_101811g1 or Naga_102303g1 or Naga_102381g1 or Naga_102909g1 or Naga_103117g1 or Naga_100012g66 or Naga_100713g1 or Naga_100649g1 or Naga_100021g41 or Naga_100025g40 | -
aldehyde dehydrogenase (nad+) | H2O + NAD+ + 1-Octanal -> 2 H+ + Reduced nicotinamide adenine dinucleotide + Octanoic acid | chloroplast | 1.2.1.3 | Naga_100048g7 or Naga_102301g1 or Naga_100963g2 or Naga_100154g13 or Naga_101241g2 | -
long-chain-fatty-acid---coa ligase | Adenosine 5-triphosphate + CoA + Octanoic acid -> Diphosphate + Adenosine 5-monophosphate + Octanoyl-CoA | chloroplast | 6.2.1.3 | Naga_100014g59 or Naga_101051g1 or Naga_100158g20 or Naga_101811g1 or Naga_102303g1 or Naga_102381g1 or Naga_102909g1 or Naga_103117g1 or Naga_100012g66 or Naga_100713g1 or Naga_100649g1 or Naga_100021g41 or Naga_100025g40 | -
OPC8-trans-2-enoyl-CoA hydratase | H2O + OPC8-trans-2-enoyl-CoA -> OPC8-3-hydroxyacyl-CoA | cytoplasm | 4.2.1.17 | Naga_100220g12 or Naga_100034g21 or Naga_100466g3 or Naga_100113g7 or Naga_100196g7 or Naga_100268g10 or Naga_100001g38 or Naga_100006g36 or Naga_100006g32 | -
OPC8-trans-2-enoyl-CoA hydratase | H2O + OPC8-trans-2-enoyl-CoA -> OPC8-3-hydroxyacyl-CoA | chloroplast | 4.2.1.17 | Naga_100220g12 or Naga_100034g21 or Naga_100466g3 or Naga_100113g7 or Naga_100196g7 or Naga_100268g10 or Naga_100001g38 or Naga_100006g36 or Naga_100006g32 | -
OPC8-trans-2-enoyl-CoA hydratase | H2O + OPC8-trans-2-enoyl-CoA -> OPC8-3-hydroxyacyl-CoA | mitochondrion | 4.2.1.17 | Naga_100220g12 or Naga_100034g21 or Naga_100466g3 or Naga_100113g7 or Naga_100196g7 or Naga_100268g10 or Naga_100001g38 or Naga_100006g36 or Naga_100006g32 | -
3-hydroxyacyl-CoA dehydrogenase | NAD+ + OPC8-3-hydroxyacyl-CoA -> H+ + Reduced nicotinamide adenine dinucleotide + 3-Oxo-OPC8-CoA | mitochondrion | 1.1.1.35 | Naga_100713g1 or Naga_100466g3 or Naga_100116g18 or Naga_100078g17 or Naga_100268g10 | -
enoyl-CoA hydratase | H2O + OPC6-trans-2-enoyl-CoA -> OPC6-3-hydroxyacyl-CoA | cytoplasm | 4.2.1.17 | Naga_100220g12 or Naga_100034g21 or Naga_100466g3 or Naga_100113g7 or Naga_100196g7 or Naga_100268g10 or Naga_100001g38 or Naga_100006g36 or Naga_100006g32 | -
enoyl-CoA hydratase | H2O + OPC6-trans-2-enoyl-CoA -> OPC6-3-hydroxyacyl-CoA | chloroplast | 4.2.1.17 | Naga_100220g12 or Naga_100034g21 or Naga_100466g3 or Naga_100113g7 or Naga_100196g7 or Naga_100268g10 or Naga_100001g38 or Naga_100006g36 or Naga_100006g32 | -
enoyl-CoA hydratase | H2O + OPC6-trans-2-enoyl-CoA -> OPC6-3-hydroxyacyl-CoA | mitochondrion | 4.2.1.17 | Naga_100220g12 or Naga_100034g21 or Naga_100466g3 or Naga_100113g7 or Naga_100196g7 or Naga_100268g10 or Naga_100001g38 or Naga_100006g36 or Naga_100006g32 | -
3-hydroxyacyl-CoA dehydrogenase | NAD+ + OPC6-3-hydroxyacyl-CoA -> H+ + Reduced nicotinamide adenine dinucleotide + 3-Oxo-OPC6-CoA | mitochondrion | 1.1.1.35 | Naga_100713g1 or Naga_100466g3 or Naga_100116g18 or Naga_100078g17 or Naga_100268g10 | -
enoyl-CoA hydratase | H2O + OPC4-trans-2-enoyl-CoA -> OPC4-3-hydroxyacyl-CoA | cytoplasm | 4.2.1.17 | Naga_100220g12 or Naga_100034g21 or Naga_100466g3 or Naga_100113g7 or Naga_100196g7 or Naga_100268g10 or Naga_100001g38 or Naga_100006g36 or Naga_100006g32 | -
enoyl-CoA hydratase | H2O + OPC4-trans-2-enoyl-CoA -> OPC4-3-hydroxyacyl-CoA | chloroplast | 4.2.1.17 | Naga_100220g12 or Naga_100034g21 or Naga_100466g3 or Naga_100113g7 or Naga_100196g7 or Naga_100268g10 or Naga_100001g38 or Naga_100006g36 or Naga_100006g32 | -
enoyl-CoA hydratase | H2O + OPC4-trans-2-enoyl-CoA -> OPC4-3-hydroxyacyl-CoA | mitochondrion | 4.2.1.17 | Naga_100220g12 or Naga_100034g21 or Naga_100466g3 or Naga_100113g7 or Naga_100196g7 or Naga_100268g10 or Naga_100001g38 or Naga_100006g36 or Naga_100006g32 | -
3-hydroxyacyl-CoA dehydrogenase | NAD+ + OPC4-3-hydroxyacyl-CoA -> H+ + Reduced nicotinamide adenine dinucleotide + 3-Oxo-OPC4-CoA | mitochondrion | 1.1.1.35 | Naga_100713g1 or Naga_100466g3 or Naga_100116g18 or Naga_100078g17 or Naga_100268g10 | -
fatty acid elongase | H+ + (6Z,9Z,12Z,15Z)-octadecatetraenoyl-CoA + Malonyl coenzyme A -> CO2 + CoA + c204(3)ocoa | cytoplasm | 2.3.1.199 | Naga_100003g8 | -
palmitoyl-coa hydrolase | H2O + Hexadecanoyl-CoA -> H+ + CoA + Hexadecanoic acid | cytoplasm | 3.1.2.2 | Naga_100095g12 or Naga_100014g59 or Naga_100147g2 | -
long-chain-fatty-acid---coa ligase | Adenosine 5-triphosphate + CoA + Hexadecanoic acid -> Adenosine 5-monophosphate + Diphosphate + Hexadecanoyl-CoA | cytoplasm | 6.2.1.3 | Naga_100014g59 or Naga_101051g1 or Naga_100158g20 or Naga_101811g1 or Naga_102303g1 or Naga_102381g1 or Naga_102909g1 or Naga_103117g1 or Naga_100012g66 or Naga_100713g1 or Naga_100649g1 or Naga_100021g41 or Naga_100025g40 | -
3-hydroxyacyl-coa dehydrogenase | NAD+ + (3S)-3-Hydroxyacyl-CoA -> H+ + Reduced nicotinamide adenine dinucleotide + 3-Oxoacyl-CoA | mitochondrion | 1.1.1.35 | Naga_100713g1 or Naga_100466g3 or Naga_100116g18 or Naga_100078g17 or Naga_100268g10 | -
long-chain-enoyl-coa hydratase | (3S)-3-Hydroxyacyl-CoA -> H2O + trans-2,3-Dehydroacyl-CoA | mitochondrion | 4.2.1.74 | Naga_100466g3 | -
(3S)-3-hydroxyacyl-CoA hydro-lyase | H2O + trans-2,3-Dehydroacyl-CoA -> (3S)-3-Hydroxyacyl-CoA | mitochondrion | 4.2.1.17 | Naga_100220g12 or Naga_100034g21 or Naga_100466g3 or Naga_100113g7 or Naga_100196g7 or Naga_100268g10 or Naga_100001g38 or Naga_100006g36 or Naga_100006g32 | -

Subsystem: Lipid metabolism: Fatty acid elongation